Pathway: Exopolysaccharide biosynthesis - Xylella fastidiosa subsp. fastidiosa GB514
KEGG pathway xff00543
Organism: Xylella fastidiosa subsp. fastidiosa GB514 (Prokaryotes > Bacteria > other Gammaproteobacteria > Xylella)
Derived from the reference map by orthology, which does not show that the pathway is active here.
Class: Metabolism > Glycan biosynthesis and metabolism

Extracellular polysaccharides or exopolysaccharides (EPS) are diverse macromolecules synthesized by microorganisms and secreted into the surrounding environment. Major parts of biofilms for bacterial communities are formed by exopolysaccharides, such as colonic acid, alginate, Psl polysaccharide, poly-N-acetyl-glucosamine and vibrio polysaccharide. Other examples of EPSs include amylovoran and stewartan in plant-pathogenic bacteria, as well as industrially used xanthan.

## Genes
* XFLM_01095: glycosyl transferase group 1 [K13657; EC 2.4.1.252]
* XFLM_01075: xanthan biosynthesis glucuronosyltransferase GumK [K13659; EC 2.4.1.264]
* XFLM_01100: acyltransferase 3 [K13663; EC 2.3.1.-]
* XFLM_01070: WecB/TagA/CpsF family glycosyl transferase [K13660; EC 2.4.1.-]
